One subsystem of 1196176.3 (emmamglass/PATHGENN), a genome-scale metabolic model of Listeria monocytogenes serotype 1/2a str. 88-0478: 6 reactions and 7 genes.
The model file names no subsystems; reactions are grouped by the subsystem or pathway that their identifiers have in BiGG, VMH, KEGG or MetaCyc, so a group may be only a fragment of its pathway.
The model names genes by KEGG entries, such as dex:HWD60_13890. These are probably homologs, not this organism's own genes.

- 3-Hydroxypropanoyl-CoA <=> Acrylyl-CoA + H2O in the cytosol. 3-Hydroxypropionyl-CoA hydro-lyase (EC 4.2.1.116, 4.2.1.17), encoded by dex:HWD60_13890.
- L-Aspartate + H+ => beta-Alanine + CO2 in the cytosol. L-Aspartate 1-Carboxy-Lyase (Beta-Alanine-Forming) (EC 4.1.1.11, 4.1.1.15), encoded by lmo:lmo1900 or lmn:LM5578_0480 or lmn:LM5578_2562 or lmn:LM5578_2629.
- beta-Alanine + Pantoate + ATP => PPi + AMP + 2 H+ + PAN in the cytosol. Pantoate:Beta-Alanine Ligase (Amp-Forming) (EC 6.3.2.1), encoded by lmo:lmo1901.
- 2-Oxoglutarate + beta-Alanine <=> L-Glutamate + 3-Oxopropanoate in the cytosol. Beta-Alanine:2-Oxoglutarate Aminotransferase (EC 2.6.1.19, 2.6.1.55), no gene assigned.
- NAD + CoA + 3-Oxopropanoate <=> NADH + CO2 + Acetyl-CoA in the cytosol. 3-Oxopropanoate:NAD+ oxidoreductase (decarboxylating, (EC 1.2.1.18, 1.2.1.27), encoded by lmn:LM5578_0417.
- NADP + CoA + 3-Oxopropanoate <=> NADPH + CO2 + Acetyl-CoA in the cytosol. 3-Oxopropanoate:NADP+ oxidoreductase (decarboxylating, (EC 1.2.1.18), encoded by lmn:LM5578_0417.

Genes: lmo:lmo1901, dex:HWD60_13890, lmo:lmo1900, lmn:LM5578_0480, lmn:LM5578_2562, lmn:LM5578_2629, lmn:LM5578_0417

Subsystem: beta-Alanine metabolism